# Nicotinate and nicotinamide metabolism - Flavobacterium sp. CFS9
KEGG pathway flq00760
Organism: Flavobacterium sp. CFS9 (Prokaryotes > Bacteria > Bacteroidota > Flavobacterium)
Projected from a reference pathway through KEGG orthologs, so not all of it need apply to this organism.
Only part of this genome's gene assignments is listed here.
Class: Metabolism > Metabolism of cofactors and vitamins

Reactions:
- Nicotinate D-ribonucleotide <=> Deamino-NAD+. ATP + Nicotinate D-ribonucleotide <=> Diphosphate + Deamino-NAD+ (R03005, EC 2.7.7.18). Catalysed by nicotinate-nucleotide adenylyltransferase: nadD (CFS9_13660).
- Deamino-NAD+ => NAD+. ATP + Deamino-NAD+ + Ammonia <=> AMP + Diphosphate + NAD+ (R00189, EC 6.3.1.5). Catalysed by NAD+ synthase: nadE (CFS9_23650).
- Nicotinate D-ribonucleotide <=> Nicotinate. Nicotinate D-ribonucleotide + Diphosphate + ADP + Orthophosphate <=> Nicotinate + 5-Phospho-alpha-D-ribose 1-diphosphate + ATP + H2O + H+ (R01724, EC 6.3.4.21). Catalysed by nicotinate phosphoribosyltransferase: pncB (CFS9_30790).
- Nicotinate D-ribonucleotide => Nicotinate D-ribonucleoside. Nicotinate D-ribonucleotide + H2O <=> Nicotinate D-ribonucleoside + Orthophosphate (R03346, EC 3.1.3.5). Catalysed by 5'/3'-nucleotidase: surE (CFS9_19770).
- Nicotinate D-ribonucleoside <=> Nicotinate. Nicotinate D-ribonucleoside + Orthophosphate <=> Nicotinate + alpha-D-Ribose 1-phosphate + H+ (R02295, EC 2.4.2.1). Catalysed by purine-nucleoside phosphorylase: deoD (CFS9_35230).
- Nicotinamide D-ribonucleotide <=> NAD+. ATP + Nicotinamide D-ribonucleotide <=> Diphosphate + NAD+ (R00137, EC 2.7.7.18). Catalysed by nicotinate-nucleotide adenylyltransferase: nadD.
- Nicotinamide D-ribonucleotide <=> Nicotinamide. Nicotinamide D-ribonucleotide + Diphosphate <=> Nicotinamide + 5-Phospho-alpha-D-ribose 1-diphosphate (R01271, EC 2.4.2.12). Catalysed by nicotinamide phosphoribosyltransferase: CFS9_13680.
- Nicotinamide D-ribonucleotide => Nicotinamide-beta-riboside. Nicotinamide D-ribonucleotide + H2O <=> Nicotinamide-beta-riboside + Orthophosphate (R02323, EC 3.1.3.5). Catalysed by 5'/3'-nucleotidase: surE.
- Nicotinamide-beta-riboside <=> Nicotinamide. Nicotinamide-beta-riboside + Orthophosphate <=> Nicotinamide + alpha-D-Ribose 1-phosphate (R02294, EC 2.4.2.1). Catalysed by purine-nucleoside phosphorylase: deoD.
